Tryptophan metabolism in Escherichia coli O157 H7 str LSU 61
Subsystem of AGORA2 Escherichia coli O157 H7 str LSU 61, a genome-scale metabolic model of Escherichia coli O157 H7 str LSU 61, version 2.01. It holds 11 reactions and 12 genes.

- 2 Acetyl-CoA <=> Acetoacetyl-CoA + CoA in the cytosol. Acetyl Coenzyme A C-Acetyltransferase (EC 2.3.1.9), encoded by (ECOSU61_RS10540 or ECOSU61_RS18465) or (ECOSU61_RS18465 or ECOSU61_RS15910 or ECOSU61_RS10540).
- chorismate + L-glutamine => anthranilate + L-glutamate + H+ + Pyruvate in the cytosol. anthranilate synthase (EC 4.1.3.27), encoded by 926032.3.4611_2_5.peg or 926032.3.4612_1.peg.
- anthranilate + 5-Phospho-alpha-D-ribose 1-diphosphate => Diphosphate + N-(5-Phospho-D-ribosyl)anthranilate in the cytosol. anthranilate phosphoribosyltransferase (EC 2.4.2.18), encoded by 926032.3.4611_2_5.peg.
- N-(5-Phospho-D-ribosyl)anthranilate <=> 1-(2-Carboxyphenylamino)-1-deoxy-D-ribulose 5-phosphate in the cytosol. phosphoribosylanthranilate isomerase (EC 5.3.1.24), encoded by 926032.3.4610_9_6.peg.
- 1-(2-Carboxyphenylamino)-1-deoxy-D-ribulose 5-phosphate + H+ => C-(3-Indolyl)-glycerol 3-phosphate + CO2 + H2O in the cytosol. indole-3-glycerol-phosphate synthase (EC 4.1.1.48), encoded by 926032.3.4610_9_6.peg.
- C-(3-Indolyl)-glycerol 3-phosphate + L-serine => Glyceraldehyde 3-phosphate + H2O + L-tryptophan in the cytosol. tryptophan synthase (indoleglycerol phosphate) (EC 4.2.1.20), encoded by 926032.3.4608_10.peg or 926032.3.4609_11.peg.
- C-(3-Indolyl)-glycerol 3-phosphate <=> Glyceraldehyde 3-phosphate + Indole in the cytosol. (1S,2R)-1-C-(indol-3-yl)glycerol 3-phosphate (EC 4.2.1.20), encoded by ECOSU61_RS01555 and ECOSU61_RS01560.
- Indole + L-serine => H2O + L-tryptophan in the cytosol. tryptophan synthase (indole) (EC 4.2.1.122, 4.2.1.20), encoded by ECOSU61_RS01560 and ECOSU61_RS01555.
- O2 + L-tryptophan => CO2 + H2O + Indole-3-acetamide in the cytosol. Tryptophan 2-monooxygenase (EC 1.13.12.3), no gene assigned.
- H2O + L-tryptophan => Indole + Ammonium + Pyruvate in the cytosol. Tryptophanase (L-tryptophan) irreversible, no gene assigned.
- chorismate + Ammonium => anthranilate + H2O + H+ + Pyruvate in the cytosol. anthranilate synthase 2 (EC 4.1.3.27), encoded by ECOSU61_RS01540 and ECOSU61_RS01545.

Genes: ECOSU61_RS10540, ECOSU61_RS18465, ECOSU61_RS15910, 926032.3.4611_2_5.peg, 926032.3.4612_1.peg, ECOSU61_RS01540, ECOSU61_RS01545, 926032.3.4610_9_6.peg, 926032.3.4608_10.peg, 926032.3.4609_11.peg, ECOSU61_RS01560, ECOSU61_RS01555